Path2Models BMID000000141141: Glyoxylate and dicarboxylate metabolism
Organism: Agrobacterium radiobacter (strain K84 / ATCC BAA-868)
42 reactions and 118 genes.
The model assigns no subsystems; reactions are grouped by the KEGG pathway of their KEGG reaction, so a group may be only a fragment of its pathway. Arrows are two-way because the pipeline did not curate directions.

reaction | equation | compartment | EC | gene rule | PMID
MNXR30609_i: isocitrate hydro-lyase (cis-aconitate-forming) | H2O + cis-aconitate(3-) <=> isocitrate(3-) | intracellular | 4.2.1.3 | Arad_4394 | -
MNXR31733_i: isocitrate glyoxylate-lyase (succinate-forming) | isocitrate(3-) <=> succinate(2-) + glyoxylate | intracellular | 4.1.3.1 | Arad_8429 | -
MNXR3388_i: acetyl-CoA:glyoxylate C-acetyltransferase (thioester-hydrolysing, carboxymethyl-forming) | H2O + acetyl-CoA(4-) + glyoxylate <=> H(+) + CoA + (S)-malate | intracellular | 2.3.3.9, 4.1.3.2 | Arad_0071 or MetaCyc_GHU8_54_MONOMER | -
MNXR3464_i: (S)-malate:NAD+ oxidoreductase | H(+) + NADH(2-) + oxaloacetate <=> NAD(+) + (S)-malate | intracellular | 1.1.1.299, 1.1.1.37, 1.1.1.38 | Arad_4338 | -
MNXR9750_i: (S)-Malate:CoA ligase (ADP-forming) | CoA + ATP + (S)-malate <=> (S)-malyl-CoA + ADP + phosphate | intracellular | 6.2.1.9 | MetaCyc_GHU8_3364_MONOMER | -
MNXR7109_i: (3S)-3-carboxy-3-hydroxypropanoyl-CoA glyoxylate-lyase (acetyl-CoA-forming) | acetyl-CoA(4-) + glyoxylate <=> (S)-malyl-CoA | intracellular | 4.1.3.24 | - | -
MNXR2769_i: D-Glycerate:NAD+ 2-oxidoreductase | H(+) + NADH(2-) + 3-hydroxypyruvate <=> D-glycerate + NAD(+) | intracellular | 1.1.1.26, 1.1.1.29, 1.1.1.79, 1.1.1.81 | Arad_0308 or Arad_12372 or Arad_3582 or Arad_7092 or Arad_7363 or Arad_7659 or Arad_9166 or Arad_0205 | -
MNXR3016_i: D-Glycerate:NADP+ 2-oxidoreductase | H(+) + 3-hydroxypyruvate + NADPH <=> D-glycerate + NADP(+) | intracellular | 1.1.1.79, 1.1.1.81, 1.1.1.92 | Arad_0308 or Arad_12372 or Arad_3582 or Arad_7092 or Arad_7363 or Arad_7659 or Arad_9166 or Arad_0205 or MetaCyc_GHU8_4380_MONOMER or MetaCyc_GHU8_2778_MONOMER | -
MNXR5147_i: (R)-Glycerate:NAD+ oxidoreductase | H(+) + NADH(2-) + 2-hydroxy-3-oxopropanoate <=> D-glycerate + NAD(+) | intracellular | 1.1.1.-, 1.1.1.60 | Arad_3557 or Arad_9669 | -
MNXR6034_i: (R)-Glycerate:NADP+ oxidoreductase | H(+) + 2-hydroxy-3-oxopropanoate + NADPH <=> D-glycerate + NADP(+) | intracellular | 1.1.1.60 | Arad_3557 or Arad_9669 | -
MNXR2756_i: ATP:(R)-glycerate 3-phosphotransferase | H(+) + 3-phospho-D-glycerate + ADP <=> D-glycerate + ATP | intracellular | 2.7.1.31 | MetaCyc_GHU8_6507_MONOMER | -
MNXR2760_i: glycolate:NADP+ oxidoreductase | H(+) + NADPH + glyoxylate <=> glycolate + NADP(+) | intracellular | 1.1.1.26, 1.1.1.79 | Arad_0308 or Arad_7092 or Arad_7363 or Arad_9166 or Arad_0205 or Arad_1035 or Arad_1036 or Arad_1037 | -
MNXR2764_i: Glycolate:oxygen 2-oxidoreductase | hydrogen peroxide + glyoxylate <=> glycolate + dioxygen | intracellular | 1.1.3.-, 1.1.3.15 | Arad_1035 or Arad_1036 or Arad_1037 or Arad_0205 or Arad_0308 or Arad_7092 or Arad_7363 or Arad_9166 | -
MNXR2759_i: Glycolate:NAD+ oxidoreductase | H(+) + NADH(2-) + glyoxylate <=> glycolate + NAD(+) | intracellular | 1.1.1.26, 1.1.1.29, 1.1.1.79 | Arad_0205 or Arad_0308 or Arad_1035 or Arad_1036 or Arad_1037 or Arad_7092 or Arad_7363 or Arad_9166 | -
MNXR4193_i: 2-Phosphoglycolate phosphohydrolase | H2O + 2-phosphonatoglycolate(3-) <=> glycolate + phosphate | intracellular | 3.1.3.18 | Arad_1091 or Arad_2050 or Arad_2519 or Arad_2688 or MetaCyc_GHU8_851_MONOMER or MetaCyc_GHU8_1579_MONOMER or MetaCyc_GHU8_1955_MONOMER or MetaCyc_GHU8_2083_MONOMER | -
MNXR56637_i: glycolate:acceptor 2-oxidoreductase | AH2 + glyoxylate <=> glycolate + an oxidized electron acceptor | intracellular | 1.1.99.14 | Arad_0205 or Arad_0308 or Arad_1035 or Arad_1036 or Arad_1037 or Arad_7092 or Arad_7363 or Arad_9166 or MetaCyc_GHU8_807_MONOMER or MetaCyc_GHU8_808_MONOMER or MetaCyc_GHU8_809_MONOMER or MetaCyc_GHU8_2276_MONOMER | -
MNXR2200_i: Formate:NAD+ oxidoreductase | formate + NAD(+) <=> NADH(2-) + CO(2) | intracellular | 1.2.1.2 | Arad_4282 or Arad_4285 or Arad_4286 or Arad_4287 or Arad_7907 or MetaCyc_GHU8_4578_MONOMER or MetaCyc_GHU8_5374_MONOMER or MetaCyc_GHU8_3321_MONOMER or MetaCyc_GHU8_3323_MONOMER or MetaCyc_GHU8_3324_MONOMER or MetaCyc_GHU8_3325_MONOMER | -
MNXR3998_i: Oxalate carboxy-lyase | H(+) + oxalate(2-) <=> CO(2) + formate | intracellular | 4.1.1.2 | Arad_7183 | -
MNXR2758_i: glycine synthase | glycine + (6S)-5,6,7,8-tetrahydrofolate + NAD(+) <=> NADH(2-) + CO(2) + NH4(+) + (6R)-5,10-methylenetetrahydrofolate | intracellular | 1.4.4.2, 1.8.1.4, 2.1.2.10 | Arad_2526 or Arad_2525 or Arad_8372 or Arad_8379 or MetaCyc_GHU8_1958_MONOMER | -
MNXR59452_i: Formate:ferricytochrome-b1 oxidoreductase | H(+) + CO(2) + ferrocytochrome b1 <=> formate + ferricytochrome b1 | intracellular | 1.2.2.1 | MetaCyc_GHU8_4578_MONOMER or MetaCyc_GHU8_5374_MONOMER or MetaCyc_GHU8_3323_MONOMER or MetaCyc_GHU8_3324_MONOMER or MetaCyc_GHU8_3325_MONOMER | -
MNXR2317_i: 10-Formyltetrahydrofolate amidohydrolase | H2O + 10-formyltetrahydrofolate(2-) <=> H(+) + formate + (6S)-5,6,7,8-tetrahydrofolate | intracellular | 3.5.1.10 | Arad_0389 or Arad_8369 or Arad_8728 or MetaCyc_GHU8_4932_MONOMER or MetaCyc_GHU8_5208_MONOMER or MetaCyc_GHU8_312_MONOMER | -
MNXR2273_i: Formamide amidohydrolase | formamide + H2O <=> NH4(+) + formate | intracellular | 3.5.1.49 | MetaCyc_GHU8_5168_MONOMER | -
MNXR31971_i: N-Formyl-L-glutamate amidohydrolase | formate + L-glutamate <=> N-formyl-L-glutamate(2-) + H2O | intracellular | 3.5.1.68 | MetaCyc_GHU8_2358_MONOMER or MetaCyc_GHU8_2937_MONOMER or MetaCyc_GHU8_2989_MONOMER | -
MNXR32767_i: L-Glutamate:ammonia ligase (ADP-forming) | H(+) + L-glutamine zwitterion + ADP + phosphate <=> NH4(+) + ATP + L-glutamate | intracellular | 6.3.1.2 | Arad_0799 or Arad_0947 or Arad_1528 or Arad_2372 or Arad_3043 or Arad_8367 or Arad_2601 or MetaCyc_GHU8_4931_MONOMER or MetaCyc_GHU8_634_MONOMER or MetaCyc_GHU8_742_MONOMER or MetaCyc_GHU8_1181_MONOMER or MetaCyc_GHU8_1842_MONOMER or MetaCyc_GHU8_2356_MONOMER | -
MNXR35431_i: L-glutamate:ferredoxin oxidoreductase (transaminating) | 2 H(+) + 2 reduced ferredoxin + 2-oxoglutarate + L-glutamine zwitterion <=> 2 oxidized ferredoxin + 2 L-glutamate | intracellular | 1.4.7.1 | MetaCyc_GHU8_4930_MONOMER or MetaCyc_GHU8_2229_MONOMER or MetaCyc_GHU8_2973_MONOMER or MetaCyc_GHU8_2974_MONOMER | -
MNXR2619_i: 5,10-Methylenetetrahydrofolate:glycine hydroxymethyltransferase | (6R)-5,10-methylenetetrahydrofolate + H2O + glycine <=> L-serine + (6S)-5,6,7,8-tetrahydrofolate | intracellular | 2.1.2.1 | Arad_1752 or Arad_2525 or Arad_8372 or Arad_8379 or MetaCyc_GHU8_1347_MONOMER or MetaCyc_GHU8_2976_MONOMER | -
MNXR5465_i: L-Serine:glyoxylate aminotransferase | L-serine + glyoxylate <=> glycine + 3-hydroxypyruvate | intracellular | 2.6.1.45 | Arad_1752 | -
MNXR3014_i: hydroxypyruvate aldose-ketose-isomerase | 3-hydroxypyruvate <=> 2-hydroxy-3-oxopropanoate | intracellular | 5.3.1.22 | Arad_0132 or Arad_8533 or Arad_9440 or MetaCyc_GHU8_4780_MONOMER or MetaCyc_GHU8_5054_MONOMER or MetaCyc_GHU8_5758_MONOMER or MetaCyc_GHU8_108_MONOMER | -
MNXR7120_i: meso-tartrate:NAD+ oxidoreductase | H(+) + NADH(2-) + 2-hydroxy-3-oxosuccinate(2-) <=> (2R,3S)-tartrate + NAD(+) | intracellular | 1.1.1.93, 1.3.1.7 | Arad_7660 or Arad_9169 or MetaCyc_GHU8_4381_MONOMER | -
MNXR16467_i: R06180 | H(+) + NADH(2-) + 2-hydroxy-3-oxosuccinate(2-) <=> NAD(+) + L-tartrate | intracellular | 1.1.1.93 | Arad_7660 or Arad_9169 or MetaCyc_GHU8_4381_MONOMER | -
MNXR13127_i: D-Ribulose 1,5-bisphosphate oxygenase | 2 H(+) + 3-phospho-D-glycerate + 2-phosphonatoglycolate(3-) <=> D-ribulose 1,5-bisphosphate(4-) + dioxygen | intracellular | 4.1.1.-, 4.1.1.39 | Arad_9230 or Arad_2932 or Arad_4085 or MetaCyc_GHU8_5591_MONOMER | -
MNXR1045_i: hydrogen-peroxide:hydrogen-peroxide oxidoreductase | 2 H2O + dioxygen <=> 2 hydrogen peroxide | intracellular | 1.11.1.21, 1.11.1.6 | Arad_7339 or MetaCyc_GHU8_6600_MONOMER or MetaCyc_GHU8_4126_MONOMER or MetaCyc_GHU8_5703_MONOMER | -
MNXR11014_i: (R)-3-Hydroxybutanoyl-CoA:NADP+ oxidoreductase | H(+) + acetoacetyl-CoA(4-) + NADPH <=> (R)-3-hydroxybutanoyl-CoA(4-) + NADP(+) | intracellular | 1.1.1.36 | Arad_4680 or Arad_8221 | -
MNXR154_i: (3R)-3-Hydroxybutanoyl-CoA hydro-lyase | H2O + crotonoyl-CoA(4-) <=> (R)-3-hydroxybutanoyl-CoA(4-) | intracellular | 1.1.1.36, 4.2.1.55 | - | -
MNXR1487_i: 4-hydroxy-2-oxoglutarate glyoxylate-lyase (pyruvate-forming) | pyruvate + glyoxylate <=> 4-hydroxy-2-oxoglutarate(2-) | intracellular | 4.1.1.3, 4.1.2.14, 4.1.3.16 | Arad_3917 | -
MNXR443_i: citrate hydro-lyase (cis-aconitate-forming) | H2O + cis-aconitate(3-) <=> citrate | intracellular | 4.2.1.3, 4.2.1.4 | Arad_4394 or MetaCyc_GHU8_3413_MONOMER | -
MNXR1298_i: acetyl-CoA:oxaloacetate C-acetyltransferase (thioester-hydrolysing) | H2O + acetyl-CoA(4-) + oxaloacetate <=> H(+) + CoA + citrate | intracellular | 2.3.3.1, 2.3.3.3, 4.1.3.7 | Arad_2236 or Arad_2445 or Arad_2446 or Arad_4903 or MetaCyc_GHU8_1730_MONOMER or MetaCyc_GHU8_1894_MONOMER or MetaCyc_GHU8_1895_MONOMER | -
MNXR341_i: Acetyl-CoA:acetyl-CoA C-acetyltransferase | CoA + acetoacetyl-CoA(4-) <=> 2 acetyl-CoA(4-) | intracellular | 2.3.1.16, 2.3.1.9 | Arad_0815 or Arad_4554 or Arad_4682 | -
MNXR3604_i: (R)-Methylmalonyl-CoA CoA-carbonylmutase | succinyl-CoA(5-) <=> (R)-methylmalonyl-CoA(5-) | intracellular | 5.4.99.2 | Arad_1385 or Arad_1386 | -
MNXR3601_i: Methylmalonyl-CoA epimerase | (R)-methylmalonyl-CoA(5-) <=> (S)-methylmalonyl-CoA(5-) | intracellular | 5.1.99.1 | Arad_1868 | -
MNXR4384_i: Propanoyl-CoA:carbon-dioxide ligase (ADP-forming) | H(+) + (S)-methylmalonyl-CoA(5-) + ADP + phosphate <=> ATP + bicarbonate + propionyl-CoA(4-) | intracellular | 6.4.1.3 | Arad_2508 or Arad_2516 | -
MNXR61288_i: (2S)-ethylmalonyl-CoA epimerase | (2S)-ethylmalonyl-CoA <=> (S)-ethylmalonyl-CoA | intracellular | 5.1.99.1 | Arad_1868 | -

Genes: Arad_4394, MetaCyc_GHU8_3413_MONOMER, Arad_2236, Arad_2445, Arad_2446, Arad_4903, MetaCyc_GHU8_1730_MONOMER, MetaCyc_GHU8_1894_MONOMER, MetaCyc_GHU8_1895_MONOMER, Arad_4338, Arad_0815, Arad_4554, Arad_4682, Arad_0799, Arad_0947, Arad_1528, Arad_2372, Arad_3043, Arad_8367, Arad_2601, MetaCyc_GHU8_4931_MONOMER, MetaCyc_GHU8_634_MONOMER, MetaCyc_GHU8_742_MONOMER, MetaCyc_GHU8_1181_MONOMER, MetaCyc_GHU8_1842_MONOMER, MetaCyc_GHU8_2356_MONOMER, Arad_1752, Arad_2525, Arad_8372, Arad_8379, MetaCyc_GHU8_1347_MONOMER, MetaCyc_GHU8_2976_MONOMER, Arad_0308, Arad_12372, Arad_3582, Arad_7092, Arad_7363, Arad_7659, Arad_9166, Arad_0205, MetaCyc_GHU8_4380_MONOMER, MetaCyc_GHU8_2778_MONOMER, Arad_1385, Arad_1386, Arad_1868, Arad_2508, Arad_2516, Arad_0071, MetaCyc_GHU8_54_MONOMER, Arad_0132, Arad_8533, Arad_9440, MetaCyc_GHU8_4780_MONOMER, MetaCyc_GHU8_5054_MONOMER, MetaCyc_GHU8_5758_MONOMER, MetaCyc_GHU8_108_MONOMER, Arad_3917, Arad_8429, Arad_0389, Arad_8369, Arad_8728, MetaCyc_GHU8_4932_MONOMER, MetaCyc_GHU8_5208_MONOMER, MetaCyc_GHU8_312_MONOMER, Arad_1035, Arad_1036, Arad_1037, Arad_7183, Arad_4282, Arad_4285, Arad_4286, Arad_4287, Arad_7907, MetaCyc_GHU8_4578_MONOMER, MetaCyc_GHU8_5374_MONOMER, MetaCyc_GHU8_3321_MONOMER, MetaCyc_GHU8_3323_MONOMER, MetaCyc_GHU8_3324_MONOMER, MetaCyc_GHU8_3325_MONOMER, Arad_3557, Arad_9669, Arad_7660, Arad_9169, MetaCyc_GHU8_4381_MONOMER, Arad_9230, Arad_2932, Arad_4085, MetaCyc_GHU8_5591_MONOMER, Arad_1091, Arad_2050, Arad_2519, Arad_2688, MetaCyc_GHU8_851_MONOMER, MetaCyc_GHU8_1579_MONOMER, MetaCyc_GHU8_1955_MONOMER, MetaCyc_GHU8_2083_MONOMER, Arad_4680, Arad_8221, Arad_2526, MetaCyc_GHU8_1958_MONOMER, Arad_7339, MetaCyc_GHU8_6600_MONOMER, MetaCyc_GHU8_4126_MONOMER, MetaCyc_GHU8_5703_MONOMER, MetaCyc_GHU8_807_MONOMER, MetaCyc_GHU8_808_MONOMER, MetaCyc_GHU8_809_MONOMER, MetaCyc_GHU8_2276_MONOMER, MetaCyc_GHU8_3364_MONOMER, MetaCyc_GHU8_5168_MONOMER, MetaCyc_GHU8_4930_MONOMER, MetaCyc_GHU8_2229_MONOMER, MetaCyc_GHU8_2973_MONOMER, MetaCyc_GHU8_2974_MONOMER, MetaCyc_GHU8_2358_MONOMER, MetaCyc_GHU8_2937_MONOMER, MetaCyc_GHU8_2989_MONOMER, MetaCyc_GHU8_6507_MONOMER